One subsystem of Lactobacillus plantarum strain Nizo2801 (Tjmoutinho/Lactobacillus), a genome-scale metabolic model of Lactiplantibacillus plantarum: 3 reactions and 3 genes.
The model file names no subsystems; reactions are grouped by the subsystem or pathway that their identifiers have in BiGG, VMH, KEGG or MetaCyc, so a group may be only a fragment of its pathway.

- CTP + Ciliatine <-> PPi + H+ + CMPciliatine in the cytosol. CTP:ethanolamine-phosphate cytidylyltransferase (EC 2.7.7.14), encoded by 1590_._215_._peg_._361.
- Pyruvate + Ciliatine <-> L-Alanine + Phosphonoacetaldehyde in the cytosol. (2-Aminoethyl)phosphonate:pyruvate aminotransferase (EC 2.6.1.37), encoded by 1590_._215_._peg_._2863.
- H2O + Phosphonoacetaldehyde -> Phosphate + H+ + Acetaldehyde in the cytosol. 2-Phosphonoacetaldehyde phosphonohydrolase (EC 3.11.1.1), encoded by 1590_._215_._peg_._2864.

Subsystem: Phosphonate and phosphinate metabolism